Histidine metabolism in Escherichia coli O127 H6 str E2348 69
Subsystem of AGORA2 Escherichia coli O127 H6 str E2348 69, a genome-scale metabolic model of Escherichia coli O127 H6 str E2348 69, version 2.01. It holds 12 reactions and 9 genes.

- ATP + 5-Phospho-alpha-D-ribose 1-diphosphate → Diphosphate + 1-(5-Phosphoribosyl)-ATP in the cytosol. ATP phosphoribosyltransferase (EC 2.4.2.17), encoded by 574521.7.2207_1.peg.
- H2O + 1-(5-Phosphoribosyl)-ATP → H+ + Diphosphate + 1-(5-Phosphoribosyl)-AMP in the cytosol. phosphoribosyl-ATP pyrophosphatase (EC 3.6.1.31), encoded by 574521.7.2214_5_4.peg.
- H2O + 1-(5-Phosphoribosyl)-AMP → 1-(5-Phosphoribosyl)-5-[(5-phosphoribosylamino)methylideneamino]imidazole-4-carboxamide in the cytosol. phosphoribosyl-AMP cyclohydrolase (EC 3.5.4.19), encoded by 574521.7.2214_5_4.peg.
- 1-(5-Phosphoribosyl)-5-[(5-phosphoribosylamino)methylideneamino]imidazole-4-carboxamide ⇌ 5-[(5-phospho-1-deoxyribulos-1-ylamino)methylideneamino]-1-(5-phosphoribosyl)imidazole-4-carboxamide in the cytosol. 1-(5-phosphoribosyl)-5-[(5-phosphoribosylamino)methylideneamino)imidazole-4-carboxamide isomerase (EC 5.3.1.16), encoded by 574521.7.2212_6.peg.
- L-glutamine + 5-[(5-phospho-1-deoxyribulos-1-ylamino)methylideneamino]-1-(5-phosphoribosyl)imidazole-4-carboxamide → 5-Amino-1-(5-Phospho-D-ribosyl)imidazole-4-carboxamide + D-erythro-1-(Imidazol-4-yl)glycerol 3-phosphate + L-glutamate + H+ in the cytosol. Imidazole-glycerol-3-phosphate synthase (EC 2.4.2.-), encoded by 574521.7.2211_7.peg.
- D-erythro-1-(Imidazol-4-yl)glycerol 3-phosphate → H2O + 3-(Imidazol-4-yl)-2-oxopropyl phosphate in the cytosol. imidazoleglycerol-phosphate dehydratase (EC 4.2.1.19), encoded by 574521.7.2210_11_8.peg.
- 2-Oxoglutarate + L-Histidinol phosphate ⇌ L-glutamate + 3-(Imidazol-4-yl)-2-oxopropyl phosphate in the cytosol. Histidinol-phosphate aminotransferase (EC 2.6.1.9), encoded by 574521.7.2209_9.peg.
- H2O + L-Histidinol phosphate → L-Histidinol + phosphate in the cytosol. histidinol-phosphatase (EC 3.1.3.15), encoded by 574521.7.2210_11_8.peg.
- H2O + L-Histidinol + 2 NAD+ → 3 H+ + L-histidine + 2 NADH in the cytosol. histidinol dehydrogenase (EC 1.1.1.23), encoded by 574521.7.2208_15.peg.
- L-Histidinol + NAD+ ⇌ H+ + L-Histidinal + NADH in the cytosol. L-histidinol:NAD+ oxidoreductase, encoded by E2348C_RS11585.
- H2O + L-Histidinal + NAD+ → 2 H+ + L-histidine + NADH in the cytosol. L-histidinal:NAD+ oxidoreductase, encoded by E2348C_RS11585.
- H2O + Indole-3-acetamide → indole-3-acetate + Ammonium in the cytosol. iad[c] amidohydrolase (EC 3.5.1.4), encoded by E2348C_RS01145.